SRR22360817_bin.3 (ParkinsonLab/Chicken_microbiome): iso-bile acids biosynthesis I
Organism: an organism or community that the file does not name
4 reactions and 1 gene.
The model file names no subsystems; reactions are grouped by the subsystem or pathway that their identifiers have in BiGG, VMH, KEGG or MetaCyc, so a group may be only a fragment of its pathway.

1. 3alpha-Hydroxy-5beta-cholanate:NAD+ oxidoreductase, EC 1.1.1.52
   NAD + Lithocholate ⇌ H+ + NADH + 3-Oxo-5beta-cholanate  (cytosol)
   Genes: k141_60445_7601_6051
   KEGG R04139; MetaNetX MNXR108682

2. 3,7,12-trioxo-5beta-cholanate dehydrogenase, EC 1.1.1.52
   NAD + Cholate ⇌ H+ + NADH + (5beta,7alpha,12alpha)-7,12-dihydroxy-3-oxocholan-24-oate  (cytosol)
   Genes: k141_60445_7601_6051

3. 3alpha-hydroxycholanate dehydrogenase (NAD+) utilizing DCA, EC 1.1.1.52
   NAD + Deoxycholate ⇌ H+ + NADH + (5beta,12alpha)-12-hydroxy-3-oxocholan-24-oate  (cytosol)
   Genes: k141_60445_7601_6051

4. 3-alpha hydroxysteroid dehydrogenase, NAD+ dependent, EC 1.1.1.52
   NAD [cytosol] + Cholate [extracellular space] ⇌ H+ [cytosol] + NADH [cytosol] + (5beta,7alpha,12alpha)-7,12-dihydroxy-3-oxocholan-24-oate [extracellular space]
   Genes: k141_60445_7601_6051